P1_B11 (Mvgnu/glyclact): Lipids
Organism: an organism or community that the file does not name
12 reactions and 18 genes.
The model file names no subsystems; reactions are grouped by the subsystem or pathway that their identifiers have in BiGG, VMH, KEGG or MetaCyc, so a group may be only a fragment of its pathway.

1. Acetyl CoA C acyltransferase  decanoyl CoA, EC 2.3.1.16
   Acetyl-CoA + Decanoyl CoA ⇌ 3-Oxododecanoyl-CoA + CoA  (cytosol)
   Genes: MHIAMECG_01138

2. Acetyl CoA C acyltransferase  dodecanoyl CoA
   Acetyl-CoA + Dodecanoyl CoA n C120CoA ⇌ 3-Oxotetradecanoyl-CoA + CoA  (cytosol)
   Genes: MHIAMECG_01138

3. Acyl CoA dehydrogenase  2 methylbutnoyl CoA, EC 1.3.99.2
   2 2-Methylbutanoyl-CoA + O2 → 2 Trans-2-Methylbut-2-enoyl-CoA + 2 H2O  (cytosol)
   Genes: MHIAMECG_01139 or MHIAMECG_03179 or MHIAMECG_03579

4. Acyl CoA dehydrogenase  decanoyl CoA, EC 1.3.99.3
   Decanoyl CoA + NAD+ ⇌ Trans-Dec-2-enoyl-CoA + H+ + NADH  (cytosol)
   Genes: MHIAMECG_00040

5. Acyl CoA dehydrogenase  dodecanoyl CoA
   Dodecanoyl CoA n C120CoA + NAD+ ⇌ H+ + NADH + Trans Dodec 2 enoyl CoA  (cytosol)
   Genes: MHIAMECG_00040

6. 3 hydroxyacyl CoA dehydratase  3 hydroxydodecanoyl CoA, EC 4.2.1.17, 4.2.1.74
   (S)-3-Hydroxydodecanoyl-CoA ⇌ H2O + Trans Dodec 2 enoyl CoA  (cytosol)
   Genes: MHIAMECG_00420 or MHIAMECG_03584

7. Acyl-CoA dehydrogenase (hexadecanoyl-CoA)
   NAD+ + Palmitoyl-CoA (n-C16:0CoA) ⇌ H+ + Trans-Hexadec-2-enoyl-CoA + NADH  (cytosol)
   Genes: MHIAMECG_00040

8. Enoyl CoA hydratase  bacterial, EC 4.2.1.17
   2-Methylprop-2-enoyl-CoA + H2O + H+ ⇌ S 3 Hydroxyisobutyryl CoA C25H38N7O18P3S  (cytosol)
   Genes: MHIAMECG_00420 or MHIAMECG_03584

9. 3 hydroxyacyl CoA dehydrogenase  acetoacetyl CoA, EC 1.1.1.35
   Acetoacetyl-CoA + H+ + NADH ⇌ S 3 Hydroxybutyryl CoA + NAD+  (cytosol)
   Genes: MHIAMECG_00041 or MHIAMECG_01137

10. 3 hydroxyacyl CoA dehydratase  3 hydroxybutanoyl CoA, EC 4.2.1.150, 4.2.1.17, 4.2.1.55
   S 3 Hydroxybutyryl CoA ⇌ Crotonoyl-CoA + H2O  (cytosol)
   Genes: MHIAMECG_00420 or MHIAMECG_03584

11. 3 hydroxyacyl CoA dehydrogenase
   3-Hydroxy-2-methylpropanoate + NAD+ → H+ + S Methylmalonate semialdehyde + NADH  (cytosol)
   Genes: MHIAMECG_01137

12. B-ketoacyl synthetase (n-C14:0), EC 2.3.1.41
   Acetyl-CoA + 17 H+ + 6 Malonyl CoA + 12 NADPH → 6 CO2 + 7 CoA + 5 H2O + 12 NADP+ + Tetradecanoate (n-C14:0)  (cytosol)
   Genes: (MHIAMECG_00705 and MHIAMECG_01524 and MHIAMECG_01620 and MHIAMECG_02276 and MHIAMECG_02643 and MHIAMECG_02644) or (MHIAMECG_01619 and MHIAMECG_01620 and MHIAMECG_01662 and MHIAMECG_02643 and MHIAMECG_02644 and MHIAMECG_03701)

Genes: MHIAMECG_01138, MHIAMECG_01139, MHIAMECG_03179, MHIAMECG_03579, MHIAMECG_00040, MHIAMECG_00420, MHIAMECG_03584, MHIAMECG_00041, MHIAMECG_01137, MHIAMECG_00705, MHIAMECG_01524, MHIAMECG_01620, MHIAMECG_02276, MHIAMECG_02643, MHIAMECG_02644, MHIAMECG_01619, MHIAMECG_01662, MHIAMECG_03701